Transport, periplasmatic in Bacteroides cellulosilyticus CL02T12C19 (part 1 of 5)
Subsystem of AGORA2 Bacteroides cellulosilyticus CL02T12C19, a genome-scale metabolic model of Bacteroides cellulosilyticus CL02T12C19, version 2.01. It holds 965 reactions.

1. (S)-propane-1,2-diol diffusion extracellular to periplasm
   (S)-propane-1,2-diol [extracellular space] <-> (S)-propane-1,2-diol [periplasm]

2. S-Propane-1,2-diol facilitated transport, periplasmatic
   (S)-propane-1,2-diol [periplasm] <-> (S)-propane-1,2-diol [cytosol]

3. 1-hydroxy S-ibuprofen-glucuronide diffusion extracellular to periplasm
   1-hydroxy S-ibuprofen-glucuronide [extracellular space] <-> 1-hydroxy S-ibuprofen-glucuronide [periplasm]

4. Glucuronate transport in via proton symport (in),1-hydroxy S-ibuprofen-glucuronide, periplasmatic
   1-hydroxy S-ibuprofen-glucuronide [periplasm] + H+ [periplasm] -> 1-hydroxy S-ibuprofen-glucuronide [cytosol] + H+ [cytosol]

5. beta-glucuronidase reaction product export,1-hydroxy S-ibuprofen, periplasmatic
   1-hydroxy S-ibuprofen [cytosol] -> 1-hydroxy S-ibuprofen [periplasm]

6. 1-hydroxy S-ibuprofen diffusion extracellular to periplasm
   1-hydroxy S-ibuprofen [extracellular space] <-> 1-hydroxy S-ibuprofen [periplasm]

7. 1-OH-midazolam-glucuronide diffusion extracellular to periplasm
   1-OH-midazolam-glucuronide [extracellular space] <-> 1-OH-midazolam-glucuronide [periplasm]

8. Glucuronate transport in via proton symport 1-OH-midazolam-glucuronide, periplasmatic
   1-OH-midazolam-glucuronide [periplasm] + H+ [periplasm] -> 1-OH-midazolam-glucuronide [cytosol] + H+ [cytosol]

9. beta-glucuronidase reaction product export 1-OH-midazolam, periplasmatic
   1-OH-midazolam [cytosol] -> 1-OH-midazolam [periplasm]

10. 1-OH-midazolam diffusion extracellular to periplasm
   1-OH-midazolam [extracellular space] <-> 1-OH-midazolam [periplasm]

11. 2-hydroxy-atorvastatin-acyl-glucuronide diffusion extracellular to periplasm
   2-hydroxy-atorvastatin-acyl-glucuronide [extracellular space] <-> 2-hydroxy-atorvastatin-acyl-glucuronide [periplasm]

12. Glucuronate transport in via proton symport 2-hydroxy-atorvastatin-acyl-glucuronide, periplasmatic
   2-hydroxy-atorvastatin-acyl-glucuronide [periplasm] + H+ [periplasm] -> 2-hydroxy-atorvastatin-acyl-glucuronide [cytosol] + H+ [cytosol]

13. beta-glucuronidase reaction product export 2-hydroxy-atorvastatin-acid / ortho-hydroxy-atorvastatin acid, periplasmatic
   2-hydroxy-atorvastatin-acid / ortho-hydroxy-atorvastatin acid [cytosol] -> 2-hydroxy-atorvastatin-acid / ortho-hydroxy-atorvastatin acid [periplasm]

14. 2-hydroxy-atorvastatin-acid / ortho-hydroxy-atorvastatin acid diffusion extracellular to periplasm
   2-hydroxy-atorvastatin-acid / ortho-hydroxy-atorvastatin acid [extracellular space] <-> 2-hydroxy-atorvastatin-acid / ortho-hydroxy-atorvastatin acid [periplasm]

15. 2-hydroxy-atorvastatin-lactone-glucuronide diffusion extracellular to periplasm
   2-hydroxy-atorvastatin-lactone-glucuronide [extracellular space] <-> 2-hydroxy-atorvastatin-lactone-glucuronide [periplasm]

16. Glucuronate transport in via proton symport 2-hydroxy-atorvastatin-lactone-glucuronide, periplasmatic
   2-hydroxy-atorvastatin-lactone-glucuronide [periplasm] + H+ [periplasm] -> 2-hydroxy-atorvastatin-lactone-glucuronide [cytosol] + H+ [cytosol]

17. beta-glucuronidase reaction product export 2-hydroxy-atorvastatin-lactone / ortho-hydroxy-atorvastatin lactone, periplasmatic
   2-hydroxy-atorvastatin-lactone / ortho-hydroxy-atorvastatin lactone [cytosol] -> 2-hydroxy-atorvastatin-lactone / ortho-hydroxy-atorvastatin lactone [periplasm]

18. 2-hydroxy-atorvastatin-lactone / ortho-hydroxy-atorvastatin lactone diffusion extracellular to periplasm
   2-hydroxy-atorvastatin-lactone / ortho-hydroxy-atorvastatin lactone [extracellular space] <-> 2-hydroxy-atorvastatin-lactone / ortho-hydroxy-atorvastatin lactone [periplasm]

19. 2-hydroxy S-ibuprofen-glucuronide diffusion extracellular to periplasm
   2-hydroxy S-ibuprofen-glucuronide [extracellular space] <-> 2-hydroxy S-ibuprofen-glucuronide [periplasm]

20. Glucuronate transport in via proton symport (in),2-hydroxy S-ibuprofen-glucuronide, periplasmatic
   2-hydroxy S-ibuprofen-glucuronide [periplasm] + H+ [periplasm] -> 2-hydroxy S-ibuprofen-glucuronide [cytosol] + H+ [cytosol]

21. beta-glucuronidase reaction product export,2-hydroxy-S-ibuprofen, periplasmatic
   2-hydroxy-S-ibuprofen [cytosol] -> 2-hydroxy-S-ibuprofen [periplasm]

22. 2-hydroxy-S-ibuprofen diffusion extracellular to periplasm
   2-hydroxy-S-ibuprofen [extracellular space] <-> 2-hydroxy-S-ibuprofen [periplasm]

23. 2-Hydroxy Carbamazepine Glucuronide diffusion extracellular to periplasm
   2-Hydroxy Carbamazepine Glucuronide [extracellular space] <-> 2-Hydroxy Carbamazepine Glucuronide [periplasm]

24. Glucuronate transport in via proton symport 2-Hydroxy Carbamazepine Glucuronide, periplasmatic
   2-Hydroxy Carbamazepine Glucuronide [periplasm] + H+ [periplasm] -> 2-Hydroxy Carbamazepine Glucuronide [cytosol] + H+ [cytosol]

25. beta-glucuronidase reaction product export 2-Hydroxycarbamazepine, periplasmatic
   2-Hydroxycarbamazepine [cytosol] -> 2-Hydroxycarbamazepine [periplasm]

26. 2-Hydroxycarbamazepine diffusion extracellular to periplasm
   2-Hydroxycarbamazepine [extracellular space] <-> 2-Hydroxycarbamazepine [periplasm]

27. 2-Hydroxymetronidazole Glucuronide diffusion extracellular to periplasm
   2-Hydroxymetronidazole Glucuronide [extracellular space] <-> 2-Hydroxymetronidazole Glucuronide [periplasm]

28. Glucuronate transport in via proton symport 2-Hydroxymetronidazole Glucuronide, periplasmatic
   2-Hydroxymetronidazole Glucuronide [periplasm] + H+ [periplasm] -> 2-Hydroxymetronidazole Glucuronide [cytosol] + H+ [cytosol]

29. beta-glucuronidase reaction product export 2-Hydroxymetronidazole, periplasmatic
   2-Hydroxymetronidazole [cytosol] -> 2-Hydroxymetronidazole [periplasm]

30. 2-Hydroxymetronidazole diffusion extracellular to periplasm
   2-Hydroxymetronidazole [extracellular space] <-> 2-Hydroxymetronidazole [periplasm]

31. 3-hydroxy S-ibuprofen-glucuronide diffusion extracellular to periplasm
   3-hydroxy S-ibuprofen-glucuronide [extracellular space] <-> 3-hydroxy S-ibuprofen-glucuronide [periplasm]

32. Glucuronate transport in via proton symport (in),3-hydroxy S-ibuprofen-glucuronide, periplasmatic
   3-hydroxy S-ibuprofen-glucuronide [periplasm] + H+ [periplasm] -> 3-hydroxy S-ibuprofen-glucuronide [cytosol] + H+ [cytosol]

33. beta-glucuronidase reaction product export,3-hydroxy S-ibuprofen, periplasmatic
   3-hydroxy S-ibuprofen [cytosol] -> 3-hydroxy S-ibuprofen [periplasm]

34. 3-hydroxy S-ibuprofen diffusion extracellular to periplasm
   3-hydroxy S-ibuprofen [extracellular space] <-> 3-hydroxy S-ibuprofen [periplasm]

35. beta-glucuronidase reaction product export 3-methoxy-acetaminophen, periplasmatic
   3-methoxy-acetaminophen [cytosol] -> 3-methoxy-acetaminophen [periplasm]

36. 3-methoxy-acetaminophen diffusion extracellular to periplasm
   3-methoxy-acetaminophen [extracellular space] <-> 3-methoxy-acetaminophen [periplasm]

37. 3-Hydroxy Carbamazepine Glucuronide diffusion extracellular to periplasm
   3-Hydroxy Carbamazepine Glucuronide [extracellular space] <-> 3-Hydroxy Carbamazepine Glucuronide [periplasm]

38. Glucuronate transport in via proton symport 3-Hydroxy Carbamazepine Glucuronide, periplasmatic
   3-Hydroxy Carbamazepine Glucuronide [periplasm] + H+ [periplasm] -> 3-Hydroxy Carbamazepine Glucuronide [cytosol] + H+ [cytosol]

39. beta-glucuronidase reaction product export 3-Hydroxycarbamazepine, periplasmatic
   3-Hydroxycarbamazepine [cytosol] -> 3-Hydroxycarbamazepine [periplasm]

40. 3-Hydroxycarbamazepine diffusion extracellular to periplasm
   3-Hydroxycarbamazepine [extracellular space] <-> 3-Hydroxycarbamazepine [periplasm]

41. 3-Hydroxydesloratadine Glucuronide diffusion extracellular to periplasm
   3-Hydroxydesloratadine Glucuronide [extracellular space] <-> 3-Hydroxydesloratadine Glucuronide [periplasm]

42. Glucuronate transport in via proton symport 3-Hydroxydesloratadine Glucuronide, periplasmatic
   3-Hydroxydesloratadine Glucuronide [periplasm] + H+ [periplasm] -> 3-Hydroxydesloratadine Glucuronide [cytosol] + H+ [cytosol]

43. beta-glucuronidase reaction product export 3-Hydroxydesloratadine, periplasmatic
   3-Hydroxydesloratadine [cytosol] -> 3-Hydroxydesloratadine [periplasm]

44. 3-Hydroxydesloratadine diffusion extracellular to periplasm
   3-Hydroxydesloratadine [extracellular space] <-> 3-Hydroxydesloratadine [periplasm]

45. 3-Hydroxy N-Desethylamiodarone Glucuronide (3-Hydroxy_MDEA_Glc) (M15) diffusion extracellular to periplasm
   3-Hydroxy N-Desethylamiodarone Glucuronide (3-Hydroxy_MDEA_Glc) (M15) [extracellular space] <-> 3-Hydroxy N-Desethylamiodarone Glucuronide (3-Hydroxy_MDEA_Glc) (M15) [periplasm]

46. Glucuronate transport in via proton symport 3-Hydroxy N-Desethylamiodarone Glucuronide (3-Hydroxy_MDEA_Glc) (M15), periplasmatic
   3-Hydroxy N-Desethylamiodarone Glucuronide (3-Hydroxy_MDEA_Glc) (M15) [periplasm] + H+ [periplasm] -> 3-Hydroxy N-Desethylamiodarone Glucuronide (3-Hydroxy_MDEA_Glc) (M15) [cytosol] + H+ [cytosol]

47. beta-glucuronidase reaction product export 3-Hydroxy N-Desethylamiodarone (3-Hydroxy_MDEA) (M8), periplasmatic
   3-Hydroxy N-Desethylamiodarone (3-Hydroxy_MDEA) (M8) [cytosol] -> 3-Hydroxy N-Desethylamiodarone (3-Hydroxy_MDEA) (M8) [periplasm]

48. 3-Hydroxy N-Desethylamiodarone (3-Hydroxy_MDEA) (M8) diffusion extracellular to periplasm
   3-Hydroxy N-Desethylamiodarone (3-Hydroxy_MDEA) (M8) [extracellular space] <-> 3-Hydroxy N-Desethylamiodarone (3-Hydroxy_MDEA) (M8) [periplasm]

49. 3-Hydroxymorphinan O-Glucuronide diffusion extracellular to periplasm
   3-Hydroxymorphinan O-Glucuronide [extracellular space] <-> 3-Hydroxymorphinan O-Glucuronide [periplasm]

50. Glucuronate transport in via proton symport 3-Hydroxymorphinan O-Glucuronide, periplasmatic
   3-Hydroxymorphinan O-Glucuronide [periplasm] + H+ [periplasm] -> 3-Hydroxymorphinan O-Glucuronide [cytosol] + H+ [cytosol]

51. beta-glucuronidase reaction product export 3-Hydroxymorphinan, periplasmatic
   3-Hydroxymorphinan [cytosol] -> 3-Hydroxymorphinan [periplasm]

52. 3-Hydroxymorphinan diffusion extracellular to periplasm
   3-Hydroxymorphinan [extracellular space] <-> 3-Hydroxymorphinan [periplasm]

53. 4-Dehydroxytempol 1-O-Glucuronide diffusion extracellular to periplasm
   4-Dehydroxytempol 1-O-Glucuronide [extracellular space] <-> 4-Dehydroxytempol 1-O-Glucuronide [periplasm]

54. Glucuronate transport in via proton symport 4-Dehydroxytempol 1-O-Glucuronide, periplasmatic
   4-Dehydroxytempol 1-O-Glucuronide [periplasm] + H+ [periplasm] -> 4-Dehydroxytempol 1-O-Glucuronide [cytosol] + H+ [cytosol]

55. beta-glucuronidase reaction product export 4-Dehydroxytempol, periplasmatic
   4-Dehydroxytempol [cytosol] -> 4-Dehydroxytempol [periplasm]

56. 4-Dehydroxytempol diffusion extracellular to periplasm
   4-Dehydroxytempol [extracellular space] <-> 4-Dehydroxytempol [periplasm]

57. 4-OH-midazolam-glucuronide diffusion extracellular to periplasm
   4-OH-midazolam-glucuronide [extracellular space] <-> 4-OH-midazolam-glucuronide [periplasm]

58. Glucuronate transport in via proton symport 4-OH-midazolam-glucuronide, periplasmatic
   4-OH-midazolam-glucuronide [periplasm] + H+ [periplasm] -> 4-OH-midazolam-glucuronide [cytosol] + H+ [cytosol]

59. beta-glucuronidase reaction product export 4-OH-midazolam, periplasmatic
   4-OH-midazolam [cytosol] -> 4-OH-midazolam [periplasm]

60. 4-OH-midazolam diffusion extracellular to periplasm
   4-OH-midazolam [extracellular space] <-> 4-OH-midazolam [periplasm]

61. 4-Hydroxydiclofenac Glucuronide diffusion extracellular to periplasm
   4-Hydroxydiclofenac Glucuronide [extracellular space] <-> 4-Hydroxydiclofenac Glucuronide [periplasm]

62. Glucuronate transport in via proton symport 4-Hydroxydiclofenac Glucuronide, periplasmatic
   4-Hydroxydiclofenac Glucuronide [periplasm] + H+ [periplasm] -> 4-Hydroxydiclofenac Glucuronide [cytosol] + H+ [cytosol]

63. beta-glucuronidase reaction product export 4-Hydroxydiclofenac, periplasmatic
   4-Hydroxydiclofenac [cytosol] -> 4-Hydroxydiclofenac [periplasm]

64. 4-Hydroxydiclofenac diffusion extracellular to periplasm
   4-Hydroxydiclofenac [extracellular space] <-> 4-Hydroxydiclofenac [periplasm]

65. 4-Hydroxybenzyl Ketoprofen Glucuronide diffusion extracellular to periplasm
   4-Hydroxybenzyl Ketoprofen Glucuronide [extracellular space] <-> 4-Hydroxybenzyl Ketoprofen Glucuronide [periplasm]

66. Glucuronate transport in via proton symport 4-Hydroxybenzyl Ketoprofen Glucuronide, periplasmatic
   4-Hydroxybenzyl Ketoprofen Glucuronide [periplasm] + H+ [periplasm] -> 4-Hydroxybenzyl Ketoprofen Glucuronide [cytosol] + H+ [cytosol]

67. beta-glucuronidase reaction product export 4-Hydroxybenzyl Ketoprofen, periplasmatic
   4-Hydroxybenzyl Ketoprofen [cytosol] -> 4-Hydroxybenzyl Ketoprofen [periplasm]

68. 4-Hydroxybenzyl Ketoprofen diffusion extracellular to periplasm
   4-Hydroxybenzyl Ketoprofen [extracellular space] <-> 4-Hydroxybenzyl Ketoprofen [periplasm]

69. 4-Hydroxy Levamisole Glucuronide diffusion extracellular to periplasm
   4-Hydroxy Levamisole Glucuronide [extracellular space] <-> 4-Hydroxy Levamisole Glucuronide [periplasm]

70. Glucuronate transport in via proton symport 4-Hydroxy Levamisole Glucuronide, periplasmatic
   4-Hydroxy Levamisole Glucuronide [periplasm] + H+ [periplasm] -> 4-Hydroxy Levamisole Glucuronide [cytosol] + H+ [cytosol]

71. beta-glucuronidase reaction product export 4-Hydroxy Levamisole (M1), periplasmatic
   4-Hydroxy Levamisole (M1) [cytosol] -> 4-Hydroxy Levamisole (M1) [periplasm]

72. 4-Hydroxy Levamisole (M1) diffusion extracellular to periplasm
   4-Hydroxy Levamisole (M1) [extracellular space] <-> 4-Hydroxy Levamisole (M1) [periplasm]

73. 4-Hydroxymethamphetamine Glucuronide diffusion extracellular to periplasm
   4-Hydroxymethamphetamine Glucuronide [extracellular space] <-> 4-Hydroxymethamphetamine Glucuronide [periplasm]

74. Glucuronate transport in via proton symport 4-Hydroxymethamphetamine Glucuronide, periplasmatic
   4-Hydroxymethamphetamine Glucuronide [periplasm] + H+ [periplasm] -> 4-Hydroxymethamphetamine Glucuronide [cytosol] + H+ [cytosol]

75. beta-glucuronidase reaction product export 4-Hydroxymethamphetamine, periplasmatic
   4-Hydroxymethamphetamine [cytosol] -> 4-Hydroxymethamphetamine [periplasm]

76. 4-Hydroxymethamphetamine diffusion extracellular to periplasm
   4-Hydroxymethamphetamine [extracellular space] <-> 4-Hydroxymethamphetamine [periplasm]

77. 4-Hydroxypropranolol Glucuronide diffusion extracellular to periplasm
   4-Hydroxypropranolol Glucuronide [extracellular space] <-> 4-Hydroxypropranolol Glucuronide [periplasm]

78. Glucuronate transport in via proton symport 4-Hydroxypropranolol Glucuronide, periplasmatic
   4-Hydroxypropranolol Glucuronide [periplasm] + H+ [periplasm] -> 4-Hydroxypropranolol Glucuronide [cytosol] + H+ [cytosol]

79. beta-glucuronidase reaction product export 4-Hydroxypropanolol, periplasmatic
   4-Hydroxypropanolol [cytosol] -> 4-Hydroxypropanolol [periplasm]

80. 4-Hydroxypropanolol diffusion extracellular to periplasm
   4-Hydroxypropanolol [extracellular space] <-> 4-Hydroxypropanolol [periplasm]

81. 4-Hydroxy Triazolam Glucuronide diffusion extracellular to periplasm
   4-Hydroxy Triazolam Glucuronide [extracellular space] <-> 4-Hydroxy Triazolam Glucuronide [periplasm]

82. Glucuronate transport in via proton symport 4-Hydroxy Triazolam Glucuronide, periplasmatic
   4-Hydroxy Triazolam Glucuronide [periplasm] + H+ [periplasm] -> 4-Hydroxy Triazolam Glucuronide [cytosol] + H+ [cytosol]

83. beta-glucuronidase reaction product export 4-Hydroxytriazolam, periplasmatic
   4-Hydroxytriazolam [cytosol] -> 4-Hydroxytriazolam [periplasm]

84. 4-Hydroxytriazolam diffusion extracellular to periplasm
   4-Hydroxytriazolam [extracellular space] <-> 4-Hydroxytriazolam [periplasm]

85. 4-Hydroxyvoriconazole Glucuronide diffusion extracellular to periplasm
   4-Hydroxyvoriconazole Glucuronide [extracellular space] <-> 4-Hydroxyvoriconazole Glucuronide [periplasm]

86. Glucuronate transport in via proton symport 4-Hydroxyvoriconazole Glucuronide, periplasmatic
   4-Hydroxyvoriconazole Glucuronide [periplasm] + H+ [periplasm] -> 4-Hydroxyvoriconazole Glucuronide [cytosol] + H+ [cytosol]

87. beta-glucuronidase reaction product export 4-Hydroxyvoriconazole, periplasmatic
   4-Hydroxyvoriconazole [cytosol] -> 4-Hydroxyvoriconazole [periplasm]

88. 4-Hydroxyvoriconazole diffusion extracellular to periplasm
   4-Hydroxyvoriconazole [extracellular space] <-> 4-Hydroxyvoriconazole [periplasm]

89. 5-hydroxy-fluvastatin-glucuronide diffusion extracellular to periplasm
   5-hydroxy-fluvastatin-glucuronide [extracellular space] <-> 5-hydroxy-fluvastatin-glucuronide [periplasm]

90. Glucuronate transport in via proton symport 5-hydroxy-fluvastatin-glucuronide, periplasmatic
   5-hydroxy-fluvastatin-glucuronide [periplasm] + H+ [periplasm] -> 5-hydroxy-fluvastatin-glucuronide [cytosol] + H+ [cytosol]

91. beta-glucuronidase reaction product export 5-hydroxy-fluvastatin, periplasmatic
   5-hydroxy-fluvastatin [cytosol] -> 5-hydroxy-fluvastatin [periplasm]

92. 5-hydroxy-fluvastatin diffusion extracellular to periplasm
   5-hydroxy-fluvastatin [extracellular space] <-> 5-hydroxy-fluvastatin [periplasm]

93. 5-Hydroxy-Sulfapyridine-O-Glucuronide diffusion extracellular to periplasm
   5-Hydroxy-Sulfapyridine-O-Glucuronide [extracellular space] <-> 5-Hydroxy-Sulfapyridine-O-Glucuronide [periplasm]

94. Glucuronate transport in via proton symport 5-Hydroxy-Sulfapyridine-O-Glucuronide, periplasmatic
   5-Hydroxy-Sulfapyridine-O-Glucuronide [periplasm] + H+ [periplasm] -> 5-Hydroxy-Sulfapyridine-O-Glucuronide [cytosol] + H+ [cytosol]

95. beta-glucuronidase reaction product export 5-Hydroxy-Sulfapyridine, periplasmatic
   5-Hydroxy-Sulfapyridine [cytosol] -> 5-Hydroxy-Sulfapyridine [periplasm]

96. 5-Hydroxy-Sulfapyridine diffusion extracellular to periplasm
   5-Hydroxy-Sulfapyridine [extracellular space] <-> 5-Hydroxy-Sulfapyridine [periplasm]

97. 6-beta-OH-gliclazide-glucuronide diffusion extracellular to periplasm
   6-beta-OH-gliclazide-glucuronide [extracellular space] <-> 6-beta-OH-gliclazide-glucuronide [periplasm]

98. Glucuronate transport in via proton symport 6-beta-OH-gliclazide-glucuronide, periplasmatic
   6-beta-OH-gliclazide-glucuronide [periplasm] + H+ [periplasm] -> 6-beta-OH-gliclazide-glucuronide [cytosol] + H+ [cytosol]

99. beta-glucuronidase reaction product export 6-beta-OH-gliclazide, periplasmatic
   6-beta-OH-gliclazide [cytosol] -> 6-beta-OH-gliclazide [periplasm]

100. 6-beta-OH-gliclazide diffusion extracellular to periplasm
   6-beta-OH-gliclazide [extracellular space] <-> 6-beta-OH-gliclazide [periplasm]

101. 6-hydroxy-fluvastatin-glucuronide diffusion extracellular to periplasm
   6-hydroxy-fluvastatin-glucuronide [extracellular space] <-> 6-hydroxy-fluvastatin-glucuronide [periplasm]

102. Glucuronate transport in via proton symport 6-hydroxy-fluvastatin-glucuronide, periplasmatic
   6-hydroxy-fluvastatin-glucuronide [periplasm] + H+ [periplasm] -> 6-hydroxy-fluvastatin-glucuronide [cytosol] + H+ [cytosol]

103. beta-glucuronidase reaction product export 6-hydroxy-fluvastatin, periplasmatic
   6-hydroxy-fluvastatin [cytosol] -> 6-hydroxy-fluvastatin [periplasm]

104. 6-hydroxy-fluvastatin diffusion extracellular to periplasm
   6-hydroxy-fluvastatin [extracellular space] <-> 6-hydroxy-fluvastatin [periplasm]

105. 7-Aminoclonazepam diffusion extracellular to periplasm
   7-Aminoclonazepam [extracellular space] <-> 7-Aminoclonazepam [periplasm]

106. 7-Aminoclonazepam transport, reversible, hypothetical reaction, periplasmatic
   7-Aminoclonazepam [periplasm] <-> 7-Aminoclonazepam [cytosol]

107. 7-beta-OH-gliclazide-glucuronide diffusion extracellular to periplasm
   7-beta-OH-gliclazide-glucuronide [extracellular space] <-> 7-beta-OH-gliclazide-glucuronide [periplasm]

108. Glucuronate transport in via proton symport (in),7-beta-OH-gliclazide-glucuronide, periplasmatic
   7-beta-OH-gliclazide-glucuronide [periplasm] + H+ [periplasm] -> 7-beta-OH-gliclazide-glucuronide [cytosol] + H+ [cytosol]

109. beta-glucuronidase reaction product export,7-beta-OH-gliclazide, periplasmatic
   7-beta-OH-gliclazide [cytosol] -> 7-beta-OH-gliclazide [periplasm]

110. 7-beta-OH-gliclazide diffusion extracellular to periplasm
   7-beta-OH-gliclazide [extracellular space] <-> 7-beta-OH-gliclazide [periplasm]

111. 7-hydroxy-Efavirenz Glucuronide diffusion extracellular to periplasm
   7-hydroxy-Efavirenz Glucuronide [extracellular space] <-> 7-hydroxy-Efavirenz Glucuronide [periplasm]

112. Glucuronate transport in via proton symport 7-hydroxy-Efavirenz Glucuronide, periplasmatic
   7-hydroxy-Efavirenz Glucuronide [periplasm] + H+ [periplasm] -> 7-hydroxy-Efavirenz Glucuronide [cytosol] + H+ [cytosol]

113. beta-glucuronidase reaction product export 7-hydroxy-Efavirenz, periplasmatic
   7-hydroxy-Efavirenz [cytosol] -> 7-hydroxy-Efavirenz [periplasm]

114. 7-hydroxy-Efavirenz diffusion extracellular to periplasm
   7-hydroxy-Efavirenz [extracellular space] <-> 7-hydroxy-Efavirenz [periplasm]

115. 8,14-Dihydroxyefavirenz Glucuronide diffusion extracellular to periplasm
   8,14-Dihydroxyefavirenz Glucuronide [extracellular space] <-> 8,14-Dihydroxyefavirenz Glucuronide [periplasm]

116. Glucuronate transport in via proton symport 8 14-Dihydroxyefavirenz Glucuronide, periplasmatic
   8,14-Dihydroxyefavirenz Glucuronide [periplasm] + H+ [periplasm] -> 8,14-Dihydroxyefavirenz Glucuronide [cytosol] + H+ [cytosol]

117. beta-glucuronidase reaction product export 8 14-Dihydroxyefavirenz, periplasmatic
   8,14-Dihydroxyefavirenz [cytosol] -> 8,14-Dihydroxyefavirenz [periplasm]

118. 8,14-Dihydroxyefavirenz diffusion extracellular to periplasm
   8,14-Dihydroxyefavirenz [extracellular space] <-> 8,14-Dihydroxyefavirenz [periplasm]

119. 8-hydroxy-Efavirenz Glucuronide diffusion extracellular to periplasm
   8-hydroxy-Efavirenz Glucuronide [extracellular space] <-> 8-hydroxy-Efavirenz Glucuronide [periplasm]

120. Glucuronate transport in via proton symport 8-hydroxy-Efavirenz Glucuronide, periplasmatic
   8-hydroxy-Efavirenz Glucuronide [periplasm] + H+ [periplasm] -> 8-hydroxy-Efavirenz Glucuronide [cytosol] + H+ [cytosol]

121. beta-glucuronidase reaction product export 8-hydroxy-Efavirenz, periplasmatic
   8-hydroxy-Efavirenz [cytosol] -> 8-hydroxy-Efavirenz [periplasm]

122. 8-hydroxy-Efavirenz diffusion extracellular to periplasm
   8-hydroxy-Efavirenz [extracellular space] <-> 8-hydroxy-Efavirenz [periplasm]

123. Dimer GalNAc-GlcA diffusion extracellular to periplasm
   Dimer GalNAc-GlcA [extracellular space] <-> Dimer GalNAc-GlcA [periplasm]

124. Dimer GalNAc-IdoA2S diffusion extracellular to periplasm
   Dimer GalNAc-IdoA2S [extracellular space] <-> Dimer GalNAc-IdoA2S [periplasm]

125. Dimer GalNAc-IdoA diffusion extracellular to periplasm
   Dimer GalNAc-IdoA [extracellular space] <-> Dimer GalNAc-IdoA [periplasm]

126. N-acetyl-D-galactosamine diffusion extracellular to periplasm
   N-acetyl-D-galactosamine [extracellular space] <-> N-acetyl-D-galactosamine [periplasm]

127. N-acetylgalactosamine reversible transport via proton symport, periplasmatic
   N-acetyl-D-galactosamine [periplasm] + H+ [periplasm] <-> N-acetyl-D-galactosamine [cytosol] + H+ [cytosol]

128. N-acetyl-D-glucosamine diffusion extracellular to periplasm
   N-acetyl-D-glucosamine [extracellular space] <-> N-acetyl-D-glucosamine [periplasm]

129. acgam[c] transport via proton symport, periplasmatic
   N-acetyl-D-glucosamine [periplasm] + H+ [periplasm] <-> N-acetyl-D-glucosamine [cytosol] + H+ [cytosol]

130. Acetaminophen glucuronide diffusion extracellular to periplasm
   Acetaminophen glucuronide [extracellular space] <-> Acetaminophen glucuronide [periplasm]

131. Glucuronate transport in via proton symport Acetaminophen glucuronide, periplasmatic
   Acetaminophen glucuronide [periplasm] + H+ [periplasm] -> Acetaminophen glucuronide [cytosol] + H+ [cytosol]

132. Acetaminophen Glucuronide diffusion extracellular to periplasm
   Acetaminophen Glucuronide [extracellular space] <-> Acetaminophen Glucuronide [periplasm]

133. Glucuronate transport in via proton symport Acetaminophen Glucuronide, periplasmatic
   Acetaminophen Glucuronide [periplasm] + H+ [periplasm] -> Acetaminophen Glucuronide [cytosol] + H+ [cytosol]

134. beta-glucuronidase reaction product export Acetaminophen, periplasmatic
   acetaminophen/ paracetamol [cytosol] -> acetaminophen/ paracetamol [periplasm]

135. acetaminophen/ paracetamol diffusion extracellular to periplasm
   acetaminophen/ paracetamol [extracellular space] <-> acetaminophen/ paracetamol [periplasm]

136. Acetyl 4-Aminobenzoylglycine Glucuronide diffusion extracellular to periplasm
   Acetyl 4-Aminobenzoylglycine Glucuronide [extracellular space] <-> Acetyl 4-Aminobenzoylglycine Glucuronide [periplasm]

137. Glucuronate transport in via proton symport Acetyl 4-Aminobenzoylglycine Glucuronide, periplasmatic
   Acetyl 4-Aminobenzoylglycine Glucuronide [periplasm] + H+ [periplasm] -> Acetyl 4-Aminobenzoylglycine Glucuronide [cytosol] + H+ [cytosol]

138. beta-glucuronidase reaction product export Acetyl 4-Aminobenzoylglycine, periplasmatic
   Acetyl 4-Aminobenzoylglycine [cytosol] -> Acetyl 4-Aminobenzoylglycine [periplasm]

139. Acetyl 4-Aminobenzoylglycine diffusion extracellular to periplasm
   Acetyl 4-Aminobenzoylglycine [extracellular space] <-> Acetyl 4-Aminobenzoylglycine [periplasm]

140. acetate diffusion extracellular to periplasm
   Acetate [extracellular space] <-> Acetate [periplasm]

141. acetate transporter, periplasmatic
   Acetate [periplasm] <-> Acetate [cytosol]

142. Adenosine diffusion extracellular to periplasm
   Adenosine [extracellular space] <-> Adenosine [periplasm]

143. Adenosine Transport Cnt3, periplasmatic
   Adenosine [periplasm] + H+ [periplasm] <-> Adenosine [cytosol] + H+ [cytosol]

144. Adenosylcobalamin diffusion extracellular to periplasm
   Adenosylcobalamin [extracellular space] <-> Adenosylcobalamin [periplasm]

145. Adenosylcobalamin transport via ABC system, periplasmatic
   Adenosylcobalamin [periplasm] + ATP [cytosol] + H2O [cytosol] -> Adenosylcobalamin [cytosol] + ADP [cytosol] + H+ [cytosol] + phosphate [cytosol]

146. L-alanyl-L-aspartate diffusion extracellular to periplasm
   L-alanyl-L-aspartate [extracellular space] <-> L-alanyl-L-aspartate [periplasm]

147. L-alanyl-L-aspartate transport via ABC system, periplasmatic
   L-alanyl-L-aspartate [periplasm] + ATP [cytosol] + H2O [cytosol] -> ADP [cytosol] + L-alanyl-L-aspartate [cytosol] + H+ [cytosol] + phosphate [cytosol]

148. L-alanyl-L-glutamine diffusion extracellular to periplasm
   L-alanyl-L-glutamine [extracellular space] <-> L-alanyl-L-glutamine [periplasm]

149. L-alanyl-L-glutamine transport via ABC system, periplasmatic
   L-alanyl-L-glutamine [periplasm] + ATP [cytosol] + H2O [cytosol] -> ADP [cytosol] + L-alanyl-L-glutamine [cytosol] + H+ [cytosol] + phosphate [cytosol]

150. L-alanyl-L-glutamate diffusion extracellular to periplasm
   L-alanyl-L-glutamate [extracellular space] <-> L-alanyl-L-glutamate [periplasm]

151. L-alanyl-L-glutamate transport via ABC system, periplasmatic
   L-alanyl-L-glutamate [periplasm] + ATP [cytosol] + H2O [cytosol] -> ADP [cytosol] + L-alanyl-L-glutamate [cytosol] + H+ [cytosol] + phosphate [cytosol]

152. L-alanylglycine diffusion extracellular to periplasm
   L-alanylglycine [extracellular space] <-> L-alanylglycine [periplasm]

153. L-alanylglycine transport via ABC system, periplasmatic
   L-alanylglycine [periplasm] + ATP [cytosol] + H2O [cytosol] -> ADP [cytosol] + L-alanylglycine [cytosol] + H+ [cytosol] + phosphate [cytosol]

154. L-alanyl-L-histidine diffusion extracellular to periplasm
   L-alanyl-L-histidine [extracellular space] <-> L-alanyl-L-histidine [periplasm]

155. L-alanyl-L-histidine transport via ABC system, periplasmatic
   L-alanyl-L-histidine [periplasm] + ATP [cytosol] + H2O [cytosol] -> ADP [cytosol] + L-alanyl-L-histidine [cytosol] + H+ [cytosol] + phosphate [cytosol]

156. L-alanyl-L-leucine diffusion extracellular to periplasm
   L-alanyl-L-leucine [extracellular space] <-> L-alanyl-L-leucine [periplasm]

157. L-alanyl-L-leucine transport via ABC system, periplasmatic
   L-alanyl-L-leucine [periplasm] + ATP [cytosol] + H2O [cytosol] -> ADP [cytosol] + L-alanyl-L-leucine [cytosol] + H+ [cytosol] + phosphate [cytosol]

158. L-alanyl-L-threonine diffusion extracellular to periplasm
   L-alanyl-L-threonine [extracellular space] <-> L-alanyl-L-threonine [periplasm]

159. L-alanyl-L-threonine transport via ABC system, periplasmatic
   L-alanyl-L-threonine [periplasm] + ATP [cytosol] + H2O [cytosol] -> ADP [cytosol] + L-alanyl-L-threonine [cytosol] + H+ [cytosol] + phosphate [cytosol]

160. 4-Hydroxyalprazolam Glucuronide diffusion extracellular to periplasm
   4-Hydroxyalprazolam Glucuronide [extracellular space] <-> 4-Hydroxyalprazolam Glucuronide [periplasm]

161. Glucuronate transport in via proton symport 4-Hydroxyalprazolam Glucuronide, periplasmatic
   4-Hydroxyalprazolam Glucuronide [periplasm] + H+ [periplasm] -> 4-Hydroxyalprazolam Glucuronide [cytosol] + H+ [cytosol]

162. beta-glucuronidase reaction product export 4-Hydroxyalprazolam, periplasmatic
   4-Hydroxyalprazolam [cytosol] -> 4-Hydroxyalprazolam [periplasm]

163. 4-Hydroxyalprazolam diffusion extracellular to periplasm
   4-Hydroxyalprazolam [extracellular space] <-> 4-Hydroxyalprazolam [periplasm]

164. Alpha-Hydroxyalprazolam Glucuronide diffusion extracellular to periplasm
   Alpha-Hydroxyalprazolam Glucuronide [extracellular space] <-> Alpha-Hydroxyalprazolam Glucuronide [periplasm]

165. Glucuronate transport in via proton symport Alpha-Hydroxyalprazolam Glucuronide, periplasmatic
   Alpha-Hydroxyalprazolam Glucuronide [periplasm] + H+ [periplasm] -> Alpha-Hydroxyalprazolam Glucuronide [cytosol] + H+ [cytosol]

166. beta-glucuronidase reaction product export Alpha-Hydroxyalprazolam, periplasmatic
   Alpha-Hydroxyalprazolam [cytosol] -> Alpha-Hydroxyalprazolam [periplasm]

167. Alpha-Hydroxyalprazolam diffusion extracellular to periplasm
   Alpha-Hydroxyalprazolam [extracellular space] <-> Alpha-Hydroxyalprazolam [periplasm]

168. Desmethylalfentanil Glucuronide (AM14 Glucuronide) diffusion extracellular to periplasm
   Desmethylalfentanil Glucuronide (AM14 Glucuronide) [extracellular space] <-> Desmethylalfentanil Glucuronide (AM14 Glucuronide) [periplasm]

169. Glucuronate transport in via proton symport Desmethylalfentanil Glucuronide (AM14 Glucuronide), periplasmatic
   Desmethylalfentanil Glucuronide (AM14 Glucuronide) [periplasm] + H+ [periplasm] -> Desmethylalfentanil Glucuronide (AM14 Glucuronide) [cytosol] + H+ [cytosol]

170. beta-glucuronidase reaction product export Desmethylalfentanil (AM14), periplasmatic
   Desmethylalfentanil (AM14) [cytosol] -> Desmethylalfentanil (AM14) [periplasm]

171. Desmethylalfentanil (AM14) diffusion extracellular to periplasm
   Desmethylalfentanil (AM14) [extracellular space] <-> Desmethylalfentanil (AM14) [periplasm]

172. beta-glucuronidase reaction product export AM1c (cyclosporine), periplasmatic
   AM1c (cyclosporine) [cytosol] -> AM1c (cyclosporine) [periplasm]

173. AM1c (cyclosporine) diffusion extracellular to periplasm
   AM1c (cyclosporine) [extracellular space] <-> AM1c (cyclosporine) [periplasm]

174. AM1c-glucuronide (cyclosporine) diffusion extracellular to periplasm
   AM1c-glucuronide (cyclosporine) [extracellular space] <-> AM1c-glucuronide (cyclosporine) [periplasm]

175. Glucuronate transport in via proton symport AM1c-glucuronide (cyclosporine), periplasmatic
   AM1c-glucuronide (cyclosporine) [periplasm] + H+ [periplasm] -> AM1c-glucuronide (cyclosporine) [cytosol] + H+ [cytosol]

176. N-(4-Hydroxyphenyl)Propanamide Glucuronide (AM5 Glucuronide) diffusion extracellular to periplasm
   N-(4-Hydroxyphenyl)Propanamide Glucuronide (AM5 Glucuronide) [extracellular space] <-> N-(4-Hydroxyphenyl)Propanamide Glucuronide (AM5 Glucuronide) [periplasm]

177. Glucuronate transport in via proton symport N-(4-Hydroxyphenyl)Propanamide Glucuronide (AM5 Glucuronide), periplasmatic
   N-(4-Hydroxyphenyl)Propanamide Glucuronide (AM5 Glucuronide) [periplasm] + H+ [periplasm] -> N-(4-Hydroxyphenyl)Propanamide Glucuronide (AM5 Glucuronide) [cytosol] + H+ [cytosol]

178. beta-glucuronidase reaction product export N-(4-Hydroxyphenyl)Propanamide (AM5), periplasmatic
   N-(4-Hydroxyphenyl)Propanamide (AM5) [cytosol] -> N-(4-Hydroxyphenyl)Propanamide (AM5) [periplasm]

179. N-(4-Hydroxyphenyl)Propanamide (AM5) diffusion extracellular to periplasm
   N-(4-Hydroxyphenyl)Propanamide (AM5) [extracellular space] <-> N-(4-Hydroxyphenyl)Propanamide (AM5) [periplasm]